One subsystem of Gut microbiome atlas model msp_0554, a genome-scale metabolic model of Anaerostipes hadrus 2 (metagenomic species pangenome msp_0554): 3 reactions.
The model file names no subsystems; reactions are grouped by the subsystem or pathway that their identifiers have in BiGG, VMH, KEGG or MetaCyc, so a group may be only a fragment of its pathway.

1. myo-Inositol 1-phosphate phosphahydrolase, EC 3.1.3.25
   H2O + Inositol 1-phosphate → Phosphate + H+ + L-Inositol  (cytosol)

2. myo-Inositol 4-phosphate phosphahydrolase, EC 3.1.3.25
   H2O + Inositol 4-phosphate → Phosphate + H+ + L-Inositol  (cytosol)

3. Phosphatidyl-myo-inositol-4,5-bisphosphate 4-phosphohydrolase, EC 3.1.3.36
   H2O + Phosphatidylinositol-4,5-bisphosphate → Phosphate + H+ + Phosphatidylinositol 4-phosphate  (cytosol)

Subsystem: Inositol phosphate metabolism